Benzoate degradation in an organism or community that the file does not name
Subsystem of 1496.2547.PATRIC.KEGGprot.bhi (csbl/cdifficile_diet_interactions), a genome-scale metabolic model of an organism or community that the file does not name. It holds 4 reactions and 8 genes.
The model file names no subsystems; reactions are grouped by the subsystem or pathway that their identifiers have in BiGG, VMH, KEGG or MetaCyc, so a group may be only a fragment of its pathway.
Identifiers like rsc:RCFBP_11121 are KEGG genes, often of other species, which seem to stand in for this genome's matching genes.

1. 4-Carboxymuconolactone carboxy-lyase, EC 4.1.1.44
   4-Carboxymuconolactone + H+ => 3-oxoadipate-enol-lactone + CO2  (cytosol)
   Genes: rsc:RCFBP_11121 or mhu:Mhun_2735

2. 4-Carboxymethylbut-3-en-4-olide enol-lactonohydrolase, EC 3.1.1.24
   3-oxoadipate-enol-lactone + H2O <=> 3-Oxoadipate + H+  (cytosol)
   Genes: bcl:ABC1120 or prt:AUC31_05655 or mett:CIT01_04380 or play:DNR44_016215

3. 2-Hydroxymuconate-Semialdehyde Formylhydrolase, EC 3.7.1.9
   2-Hydroxymuconic semialdehyde + H2O => Formate + H+ + Oxopent-4-enoate  (cytosol)
   Genes: pnp:IJ22_48610

4. 2,5-Dihydro-5-oxofuran-2-acetate lyase (decyclizing), EC 5.5.1.1
   cis,cis-Muconate + H+ <=> (+)-Muconolactone  (cytosol)
   Genes: pdx:Psed_0821